pyrimidine conversions in Vibrio cholerae O395
Subsystem of Vibrio cholerae O395 SEED model (ModelSEED/ProjectNotebooks), a genome-scale metabolic model of Vibrio cholerae O395. It holds 27 reactions and 17 genes.

1. 2',3'-Cyclic UMP 3'-nucleotidohydrolase (rxn02522), EC 3.1.4.16
   H2O + 2',3'-Cyclic UMP → 3'-UMP  (cytosol)
   Genes: peg.2596 or peg.2723

2. ATP:CMP phosphotransferase (rxn00364), EC 2.7.4.14
   ATP + CMP ⇌ ADP + CDP  (cytosol)
   Genes: peg.2167

3. ATP:nucleoside-diphosphate phosphatransferase (rxn00409), EC 2.7.4.6
   ATP + CDP ⇌ ADP + CTP  (cytosol)
   Genes: peg.1110

4. UTP:ammonia ligase(ADP-forming) (rxn00410), EC 6.3.4.2
   ATP + NH3 + UTP ⇌ ADP + Phosphate + CTP + 2 H+  (cytosol)
   Genes: peg.2628

5. ATP:nucleoside-diphosphate phosphatransferase (rxn00515), EC 2.7.4.6
   ATP + IDP ⇌ ADP + ITP  (cytosol)
   Genes: peg.1110

6. 2'-Deoxycytidine 5'-monophosphate phosphohydrolase (rxn01218), EC 3.1.3.5
   H2O + dCMP → Phosphate + H+ + Deoxycytidine  (cytosol)
   Genes: peg.2386 or peg.2596 or peg.416

7. Deoxycytidine aminohydrolase (rxn01800), EC 3.5.4.5
   H2O + H+ + Deoxycytidine → NH3 + Deoxyuridine  (cytosol)
   Genes: peg.1594

8. ATP:deoxyuridine 5'-phosphotransferase (rxn01518), EC 2.7.1.21
   ATP + Deoxyuridine ⇌ ADP + dUMP  (cytosol)
   Genes: peg.1497

9. 5,10-Methylenetetrahydrofolate:dUMP C-methyltransferase (rxn01520), EC 2.1.1.45
   5-10-Methylenetetrahydrofolate + dUMP → dTMP + Dihydrofolate  (cytosol)
   Genes: peg.1044

10. ATP:dTMP phosphotransferase (rxn01513), EC 2.7.4.9
   ATP + dTMP ⇌ ADP + dTDP  (cytosol)
   Genes: peg.2251

11. ATP:nucleoside-diphosphate phosphatransferase (rxn01512), EC 2.7.4.6
   ATP + dTDP ⇌ ADP + TTP  (cytosol)
   Genes: peg.1110

12. ATP:thymidine 5'-phosphotransferase (rxn01143), EC 2.7.1.21
   ATP + Thymidine ⇌ ADP + dTMP  (cytosol)
   Genes: peg.1497

13. Thymidylate 5'-phosphohydrolase (rxn01145), EC 3.1.3.5
   H2O + dTMP → Phosphate + H+ + Thymidine  (cytosol)
   Genes: peg.2386 or peg.2596 or peg.416

14. Thymidine:orthophosphate deoxyribosyltransferase (rxn01146), EC 2.4.2.4
   Phosphate + H+ + Thymidine ⇌ Thymine + deoxyribose-1-phosphate  (cytosol)
   Genes: peg.2539

15. deoxyuridine:orthophosphate 2-deoxy-D-ribosyltransferase (rxn01799), EC 2.4.2.1
   Phosphate + H+ + Deoxyuridine ⇌ Uracil + deoxyribose-1-phosphate  (cytosol)
   Genes: peg.2537 or peg.71

16. Uridine:orthophosphate ribosyltransferase (rxn01366), EC 2.4.2.3
   Phosphate + H+ + Uridine ⇌ Uracil + Ribose 1-phosphate  (cytosol)
   Genes: peg.1333

17. UMP:pyrophosphate phosphoribosyltransferase (rxn00711), EC 2.4.2.9
   Uracil + PRPP → PPi + UMP  (cytosol)
   Genes: peg.2432

18. Uridine 5'-monophosphate phosphohydrolase (rxn00708), EC 3.1.3.5
   H2O + UMP → Phosphate + H+ + Uridine  (cytosol)
   Genes: peg.2386 or peg.2596 or peg.416

19. ATP:nucleoside-diphosphate phosphatransferase (rxn01678), EC 2.7.4.6
   ATP + dUDP ⇌ ADP + dUTP  (cytosol)
   Genes: peg.1110

20. 2',3'-Cyclic CMP 3'-nucleotidohydrolase (rxn02762), EC 3.1.4.16
   H2O + 2',3'-Cyclic CMP → 3'-CMP  (cytosol)
   Genes: peg.2596 or peg.2723

21. ATP:nucleoside-diphosphate phosphatransferase (rxn00117), EC 2.7.4.6
   ATP + UDP ⇌ ADP + UTP  (cytosol)
   Genes: peg.1110

22. UTP:ammonia ligase(ADP-forming) (rxn00412), EC 6.3.4.2
   H2O + ATP + L-Glutamine + UTP → ADP + Phosphate + L-Glutamate + CTP + 2 H+  (cytosol)
   Genes: peg.2628

23. TRDR (rxn05289), EC 1.8.1.9
   NADPH + H+ + trdox ⇌ NADP + trdrd  (cytosol)
   Genes: peg.1555

24. ATP:CMP phosphotransferase (rxn01219), EC 2.7.4.14
   ATP + dCMP ⇌ ADP + dCDP  (cytosol)
   Genes: peg.2167

25. ATP:nucleoside-diphosphate phosphatransferase (rxn01673), EC 2.7.4.6
   ATP + dCDP ⇌ ADP + dCTP  (cytosol)
   Genes: peg.1110

26. Cytidine-5'-monophosphate phosphohydrolase (rxn00363), EC 3.1.3.5
   H2O + CMP → Phosphate + H+ + Cytidine  (cytosol)
   Genes: peg.2386 or peg.2596 or peg.416

27. Cytidine aminohydrolase (rxn01368), EC 3.5.4.5
   H2O + H+ + Cytidine → NH3 + Uridine  (cytosol)
   Genes: peg.1594

Genes: peg.2386, peg.2596, peg.416, peg.2251, peg.2723, peg.2167, peg.1110, peg.1044, peg.1594, peg.2539, peg.1497, peg.1333, peg.1555, peg.2628, peg.2432, peg.2537, peg.71